# Carbon metabolism - Mesoplasma florum W37
KEGG pathway mfw01200
Organism: Mesoplasma florum W37 (Prokaryotes > Bacteria > Mycoplasmatota > Mesoplasma)
Genes are placed on KEGG's reference pathway by orthology. The organism may not use every step.
Class: Pathway map

Carbon metabolism is the most basic aspect of life. This map presents an overall view of central carbon metabolism, where the number of carbons is shown for each compound denoted by a circle, excluding a cofactor (CoA, CoM, THF, or THMPT) that is replaced by an asterisk. The map contains carbon utilization pathways of glycolysis (map00010), pentose phosphate pathway (map00030), and citrate cycle (map00020), and six known carbon fixation pathways (map00710 and map00720) as well as some pathways of methane metabolism (map00680). The six carbon fixation pathways are: (1) reductive pentose phosphate cycle (Calvin cycle) in plants and cyanobacteria that perform oxygenic photosynthesis, (2) reductive citrate cycle in photosynthetic green sulfur bacteria and some chemolithoautotrophs, (3) 3-hydroxypropionate bi-cycle in photosynthetic green nonsulfur bacteria, two variants of 4-hydroxybutyrate pathways in Crenarchaeota called (4) hydroxypropionate-hydroxybutyrate cycle and (5) dicarboxylate-hydroxybutyrate cycle, and (6) reductive acetyl-CoA pathway in methanogenic bacteria.

## Glycolysis (Embden-Meyerhof pathway), glucose => pyruvate (module M00001, complete in this genome)
(1) alpha-D-Glucose => alpha-D-Glucose 6-phosphate. ATP + alpha-D-Glucose <=> ADP + alpha-D-Glucose 6-phosphate (R01786, EC 2.7.1.2). Catalysed by glucokinase: mflW37_5270.
(2) alpha-D-Glucose 6-phosphate <=> D-Fructose 6-phosphate (R13199, EC 5.3.1.9). Catalysed by glucose-6-phosphate isomerase: mflW37_2620.
(3) D-Fructose 6-phosphate => D-Fructose 1,6-bisphosphate. ATP + D-Fructose 6-phosphate <=> ADP + D-Fructose 1,6-bisphosphate (R00756, EC 2.7.1.11). Catalysed by 6-phosphofructokinase 1: mflW37_1790.
(4) D-Fructose 1,6-bisphosphate <=> Glycerone phosphate + D-Glyceraldehyde 3-phosphate (R01068, EC 4.1.2.13). Catalysed by fructose-bisphosphate aldolase, class II: mflW37_6810.
(5) Glycerone phosphate <=> D-Glyceraldehyde 3-phosphate. D-Glyceraldehyde 3-phosphate <=> Glycerone phosphate (R01015, EC 5.3.1.1). Catalysed by triosephosphate isomerase (TIM): mflW37_5330.
(6) D-Glyceraldehyde 3-phosphate <=> 3-Phospho-D-glyceroyl phosphate. D-Glyceraldehyde 3-phosphate + Orthophosphate + NAD+ <=> 3-Phospho-D-glyceroyl phosphate + NADH + H+ (R01061, EC 1.2.1.12). Catalysed by glyceraldehyde 3-phosphate dehydrogenase (phosphorylating): mflW37_6250.
(7) 3-Phospho-D-glyceroyl phosphate <=> 3-Phospho-D-glycerate. ATP + 3-Phospho-D-glycerate <=> ADP + 3-Phospho-D-glyceroyl phosphate (R01512, EC 2.7.2.3). Catalysed by phosphoglycerate kinase: mflW37_6240.
(8) 3-Phospho-D-glycerate <=> 2-Phospho-D-glycerate. 2-Phospho-D-glycerate <=> 3-Phospho-D-glycerate (R01518, EC 5.4.2.12). Catalysed by 2,3-bisphosphoglycerate-independent phosphoglycerate mutase: mflW37_5310.
(9) 2-Phospho-D-glycerate <=> Phosphoenolpyruvate. 2-Phospho-D-glycerate <=> Phosphoenolpyruvate + H2O (R00658, EC 4.2.1.11). Catalysed by enolase 1/2/3: mflW37_4940.
(10) Phosphoenolpyruvate => Pyruvate. ATP + Pyruvate <=> ADP + Phosphoenolpyruvate (R00200, EC 2.7.1.40). Catalysed by pyruvate kinase: mflW37_1800.

## Phosphate acetyltransferase-acetate kinase pathway, acetyl-CoA => acetate (module M00579, complete in this genome)
(1) Acetyl-CoA <=> Acetyl phosphate. Acetyl-CoA + Orthophosphate <=> CoA + Acetyl phosphate (R00230, EC 2.3.1.8). Catalysed by phosphate acetyltransferase: mflW37_0460.
(2) Acetyl phosphate <=> Acetate. ATP + Acetate <=> ADP + Acetyl phosphate (R00315, EC 2.7.2.1). Catalysed by acetate kinase: mflW37_0470.

## Reductive pentose phosphate cycle (Calvin cycle) (module M00165, partly present)
(1) CO2 + D-Ribulose 1,5-bisphosphate => 3-Phospho-D-glycerate. Reaction R00024. No gene is listed for this step.
(2) 3-Phospho-D-glycerate <=> 3-Phospho-D-glyceroyl phosphate. Reaction R01512 (mflW37_6240), as in step 7 of module M00001.
(3) 3-Phospho-D-glyceroyl phosphate <=> D-Glyceraldehyde 3-phosphate. Reaction R01061 (mflW37_6250), as in step 6 of module M00001.
(4) D-Glyceraldehyde 3-phosphate <=> Glycerone phosphate. Reaction R01015 (mflW37_5330), as in step 5 of module M00001.
(5) D-Glyceraldehyde 3-phosphate + Glycerone phosphate <=> D-Fructose 1,6-bisphosphate. Reaction R01068 (mflW37_6810), as in step 4 of module M00001.
(6) D-Fructose 1,6-bisphosphate => D-Fructose 6-phosphate. Reaction R00762. No gene is listed for this step.
(7) D-Fructose 6-phosphate + D-Glyceraldehyde 3-phosphate <=> D-Erythrose 4-phosphate + D-Xylulose 5-phosphate (R01067, EC 2.2.1.1). Catalysed by transketolase: mflW37_3690.
(8) D-Erythrose 4-phosphate + Glycerone phosphate => Sedoheptulose 1,7-bisphosphate. Sedoheptulose 1,7-bisphosphate <=> Glycerone phosphate + D-Erythrose 4-phosphate (R01829, EC 4.1.2.13). Catalysed by fructose-bisphosphate aldolase, class II: mflW37_6810.
(9) From the product of step 7: D-Erythrose 4-phosphate + D-Fructose 6-phosphate <=> Sedoheptulose 7-phosphate + D-Glyceraldehyde 3-phosphate. Reaction R08575. No gene is listed for this step.
(10) From the product of step 8: Sedoheptulose 1,7-bisphosphate => Sedoheptulose 7-phosphate. Reaction R01845. No gene is listed for this step.
(11) Sedoheptulose 7-phosphate + D-Glyceraldehyde 3-phosphate <=> D-Ribose 5-phosphate + D-Xylulose 5-phosphate (R01641, EC 2.2.1.1). Catalysed by transketolase: mflW37_3690.
(12) D-Ribose 5-phosphate <=> D-Ribulose 5-phosphate (R01056, EC 5.3.1.6). Catalysed by ribose 5-phosphate isomerase B: mflW37_1120, mflW37_3130.
(13) From the product of step 11: D-Xylulose 5-phosphate <=> D-Ribulose 5-phosphate. D-Ribulose 5-phosphate <=> D-Xylulose 5-phosphate (R01529, EC 5.1.3.1). Catalysed by ribulose-phosphate 3-epimerase: mflW37_2290, mflW37_3120.
(14) D-Ribulose 5-phosphate => D-Ribulose 1,5-bisphosphate. Reaction R01523. No gene is listed for this step.

## Further reactions
Glycine => L-Serine. 5,10-Methylenetetrahydrofolate + Glycine + H2O <=> Tetrahydrofolate + L-Serine (R00945, EC 2.1.2.1). Catalysed by glycine hydroxymethyltransferase: mflW37_1130.
Glycine => Ammonia. Glycine + Tetrahydrofolate + NAD+ <=> 5,10-Methylenetetrahydrofolate + Ammonia + CO2 + NADH + H+ (R01221, EC 1.4.1.27). Catalysed by dihydrolipoyl dehydrogenase: mflW37_0450.
10-Formyltetrahydrofolate => 5,10-Methenyltetrahydrofolate. 5,10-Methenyltetrahydrofolate + H2O <=> 10-Formyltetrahydrofolate + H+ (R01655, EC 3.5.4.9). Catalysed by methylenetetrahydrofolate dehydrogenase (NADP+) / methenyltetrahydrofolate cyclohydrolase: mflW37_1720.
5,10-Methenyltetrahydrofolate => 5,10-Methylenetetrahydrofolate. 5,10-Methylenetetrahydrofolate + NADP+ <=> 5,10-Methenyltetrahydrofolate + NADPH (R01220, EC 1.5.1.5). Catalysed by methylenetetrahydrofolate dehydrogenase (NADP+) / methenyltetrahydrofolate cyclohydrolase: mflW37_1720.
Dihydrolipoylprotein => Lipoylprotein. Dihydrolipoylprotein + NAD+ <=> Lipoylprotein + NADH + H+ (R03815, EC 1.8.1.4). Catalysed by dihydrolipoyl dehydrogenase: mflW37_0450.
D-Ribose 5-phosphate <=> 5-Phospho-alpha-D-ribose 1-diphosphate. ATP + D-Ribose 5-phosphate <=> AMP + 5-Phospho-alpha-D-ribose 1-diphosphate (R01049, EC 2.7.6.1). Catalysed by ribose-phosphate pyrophosphokinase: mflW37_0800.
Pyruvate => Acetyl-CoA. Pyruvate + CoA + NAD+ <=> Acetyl-CoA + CO2 + NADH + H+ (R00209, EC 1.2.1.104). Catalysed by pyruvate dehydrogenase E1 component subunit alpha: mflW37_0420; pyruvate dehydrogenase E1 component subunit beta: mflW37_0430; dihydrolipoyl dehydrogenase: mflW37_0450; pyruvate dehydrogenase E2 component (dihydrolipoyllysine-residue acetyltransferase): mflW37_0440.
D-Glyceraldehyde 3-phosphate => 3-Phospho-D-glycerate. D-Glyceraldehyde 3-phosphate + NADP+ + H2O <=> 3-Phospho-D-glycerate + NADPH + H+ (R01058, EC 1.2.1.9). Catalysed by glyceraldehyde-3-phosphate dehydrogenase (NADP+): mflW37_2670.
2-Oxoglutarate => Succinyl-CoA. 2-Oxoglutarate + CoA + NAD+ <=> Succinyl-CoA + CO2 + NADH + H+ (R08549, EC 1.2.1.105). Catalysed by dihydrolipoyl dehydrogenase: mflW37_0450.
alpha-D-Glucose 6-phosphate <=> beta-D-Fructose 6-phosphate (R02740, EC 5.3.1.9). Catalysed by glucose-6-phosphate isomerase: mflW37_2620.

## Modules complete in this genome
Glycolysis, core module involving three-carbon compounds (M00002)
PRPP biosynthesis, ribose-5P => PRPP (M00005)
Glycolysis (Embden-Meyerhof pathway), glucose => pyruvate (M00001)
Phosphate acetyltransferase-acetate kinase pathway, acetyl-CoA => acetate (M00579)
Pyruvate oxidation, pyruvate => acetyl-CoA (M00307)
